modelPP_BGL (edkerk/pcSecYeastSpecies): Transport (part 14 of 29)
Organism: Komagataella phaffii GS115
6211 reactions and 186 genes.
The model file names no subsystems; reactions are grouped by the subsystem or pathway that their identifiers have in BiGG, VMH, KEGG or MetaCyc, so a group may be only a fragment of its pathway.

2954. PAS chr2-2 0044 mature GLER COPI formation Arf1p Gea2p Rer1p Erd2p Cop1p Sec26p Sec27p Sec21p Ret2p Sec28p Ret3p
   2 H2O [cytoplasm] + 2 GTP [cytoplasm] + PAS_chr2-2_0044_mature [Golgi] -> 2 H+ [cytoplasm] + 2 Phosphate [cytoplasm] + 2 GDP [cytoplasm] + PAS_chr2-2_0044_mature_COPI_G1 [cytoplasm]

2955. PAS chr2-2 0044 mature GLER COPI uncoating and fission Rer1p Ret2p Cop1p Sec27p Sec21p Bet1p
   PAS_chr2-2_0044_mature_COPI_G1 [cytoplasm] -> PAS_chr2-2_0044_mature [endoplasmic reticulum]

2956. PAS_chr2-2_0044_mature_GLER3_final demand
   PAS_chr2-2_0044_mature [endoplasmic reticulum] -> PAS_chr2-2_0044_folding [endoplasmic reticulum membrane]

2957. DASYNm_PP_no_1_fwd_complex_formation
   PAS_chr2-2_0044_folding [endoplasmic reticulum membrane] -> DASYNm_PP_no_1_fwd_complex [cytoplasm]

2958. DASYNm_PP_no_1_rvs_complex_formation
   PAS_chr2-2_0044_folding [endoplasmic reticulum membrane] -> DASYNm_PP_no_1_rvs_complex [cytoplasm]

2959. DASYN_PP_no_1_fwd_complex_formation
   PAS_chr2-2_0044_folding [endoplasmic reticulum membrane] -> DASYN_PP_no_1_fwd_complex [cytoplasm]

2960. DASYN_PP_no_1_rvs_complex_formation
   PAS_chr2-2_0044_folding [endoplasmic reticulum membrane] -> DASYN_PP_no_1_rvs_complex [cytoplasm]

2961. PAS_chr2-2_0048_Post_translation_PSTA_sec_BIP_NEFS_complex
   12 H2O [cytoplasm] + 12 ATP [cytoplasm] + PAS_chr2-2_0048_translocate_3 [cytoplasm] -> 12 H+ [cytoplasm] + 12 Phosphate [cytoplasm] + 12 ADP [cytoplasm] + PAS_chr2-2_0048 [endoplasmic reticulum]

2962. PAS_chr2-2_0048_Signal peptidase
   H2O [cytoplasm] + PAS_chr2-2_0048_translocate_3 [cytoplasm] -> PAS_chr2-2_0048 [endoplasmic reticulum] + PAS_chr2-2_0048_sp [endoplasmic reticulum]

2963. PAS_chr2-2_0048_export sp to cytosol
   PAS_chr2-2_0048_sp [endoplasmic reticulum] -> PAS_chr2-2_0048_sp [cytoplasm]

2964. PAS_chr2-2_0048_DSB_OG_M1_Survaliancecplx formation of misfoled protein_Yos9p_Hrd1p_Hrd3p
   8 Ubiquitin_for_Transfer [cytoplasm] + PAS_chr2-2_0048_DSB_OG_M1_misf_G5 [endoplasmic reticulum] -> 8 Ubiquitin [cytoplasm] + PAS_chr2-2_0048_DSB_OG_M1_misf_G6 [cytoplasm]

2965. PAS chr2-2 0048 DSB OG M1 ERAD sec Dsk2p Rad23p Png1p Uba1p complex
   PAS_chr2-2_0048_DSB_OG_M1_misf_G6 [cytoplasm] -> D-Mannose [endoplasmic reticulum] + PAS_chr2-2_0048_misfolding [cytoplasm]

2966. PAS_chr2-2_0048_DSB_OG_M1_COPII_common_ERGLA_Sec12p_Sar1p_Sec23p_Sec24p_Erv29p COPII formation
   PAS_chr2-2_0048_DSB_OG_M1_COP_coated [endoplasmic reticulum] -> PAS_chr2-2_0048_DSB_OG_M1_COP_coated [cytoplasm]

2967. PAS_chr2-2_0048_DSB_OG_M1_COPII_common_ERGLA_Ypt1p_Uso1p_Bet3p_Bet5p_Trs20p_Trs23p_Trs31p_Trs33p COPII fusion
   H2O [cytoplasm] + GTP [cytoplasm] + PAS_chr2-2_0048_DSB_OG_M1_COP_coated [cytoplasm] -> H+ [cytoplasm] + Phosphate [cytoplasm] + GDP [cytoplasm] + PAS_chr2-2_0048_DSB_OG_M1 [Golgi]

2968. PAS chr2-2 0048 DSB OG M1 GOG G1 mature transportFromGolgiToOthercompartment
   PAS_chr2-2_0048_DSB_OG_M1_GOG_G1_mature [Golgi] -> PAS_chr2-2_0048_folding [mitochondrion]

2969. AKGDam_no_2_fwd_complex_formation
   PAS_chr2-2_0048_folding [mitochondrion] -> AKGDam_no_2_fwd_complex [cytoplasm]

2970. AKGDam_no_2_rvs_complex_formation
   PAS_chr2-2_0048_folding [mitochondrion] -> AKGDam_no_2_rvs_complex [cytoplasm]

2971. GCC2am_no_2_fwd_complex_formation
   PAS_chr2-2_0048_folding [mitochondrion] -> GCC2am_no_2_fwd_complex [cytoplasm]

2972. GCC2am_no_2_rvs_complex_formation
   PAS_chr2-2_0048_folding [mitochondrion] -> GCC2am_no_2_rvs_complex [cytoplasm]

2973. GCC2cm_no_2_fwd_complex_formation
   PAS_chr2-2_0048_folding [mitochondrion] -> GCC2cm_no_2_fwd_complex [cytoplasm]

2974. GCC2cm_no_2_rvs_complex_formation
   PAS_chr2-2_0048_folding [mitochondrion] -> GCC2cm_no_2_rvs_complex [cytoplasm]

2975. GLYCLm_no_2_fwd_complex_formation
   PAS_chr2-2_0048_folding [mitochondrion] -> GLYCLm_no_2_fwd_complex [cytoplasm]

2976. GCC2bim_no_2_fwd_complex_formation
   PAS_chr2-2_0048_folding [mitochondrion] -> GCC2bim_no_2_fwd_complex [cytoplasm]

2977. AKGDbm_no_2_fwd_complex_formation
   PAS_chr2-2_0048_folding [mitochondrion] -> AKGDbm_no_2_fwd_complex [cytoplasm]

2978. GCCam_no_2_fwd_complex_formation
   PAS_chr2-2_0048_folding [mitochondrion] -> GCCam_no_2_fwd_complex [cytoplasm]

2979. GCCam_no_2_rvs_complex_formation
   PAS_chr2-2_0048_folding [mitochondrion] -> GCCam_no_2_rvs_complex [cytoplasm]

2980. GCCbim_no_2_fwd_complex_formation
   PAS_chr2-2_0048_folding [mitochondrion] -> GCCbim_no_2_fwd_complex [cytoplasm]

2981. GCCcm_no_2_fwd_complex_formation
   PAS_chr2-2_0048_folding [mitochondrion] -> GCCcm_no_2_fwd_complex [cytoplasm]

2982. GCCcm_no_2_rvs_complex_formation
   PAS_chr2-2_0048_folding [mitochondrion] -> GCCcm_no_2_rvs_complex [cytoplasm]

2983. PDHcm_no_2_fwd_complex_formation
   PAS_chr2-2_0048_folding [mitochondrion] -> PDHcm_no_2_fwd_complex [cytoplasm]

2984. PAS_chr2-2_0063_Post_translation_PSTA_sec_BIP_NEFS_complex
   7 H2O [cytoplasm] + 7 ATP [cytoplasm] + PAS_chr2-2_0063_translocate_3 [cytoplasm] -> 7 H+ [cytoplasm] + 7 Phosphate [cytoplasm] + 7 ADP [cytoplasm] + PAS_chr2-2_0063 [endoplasmic reticulum]

2985. PAS_chr2-2_0063_Signal peptidase
   H2O [cytoplasm] + PAS_chr2-2_0063_translocate_3 [cytoplasm] -> PAS_chr2-2_0063 [endoplasmic reticulum] + PAS_chr2-2_0063_sp [endoplasmic reticulum]

2986. PAS_chr2-2_0063_export sp to cytosol
   PAS_chr2-2_0063_sp [endoplasmic reticulum] -> PAS_chr2-2_0063_sp [cytoplasm]

2987. PAS_chr2-2_0063_ERADM_sec_Sbh1p_Sss1p_Ssh1p_Cdc48p_Ubx2p_Ufd1p_Npl4p_complex
   8 Ubiquitin_for_Transfer [cytoplasm] + PAS_chr2-2_0063_misf_G5 [endoplasmic reticulum] -> 8 Ubiquitin [cytoplasm] + PAS_chr2-2_0063_misf_G6 [cytoplasm]

2988. PAS_chr2-2_0063_COPII_common_ERGLA_Sec12p_Sar1p_Sec23p_Sec24p_Erv29p COPII formation
   PAS_chr2-2_0063_COP_coated [endoplasmic reticulum] -> PAS_chr2-2_0063_COP_coated [cytoplasm]

2989. PAS_chr2-2_0063_COPII_common_ERGLA_Ypt1p_Uso1p_bug1p_Bet3p_Bet5p_Trs20p_Trs23p_Trs31p_Trs33p COPII fusion
   H2O [cytoplasm] + GTP [cytoplasm] + PAS_chr2-2_0063_COP_coated [cytoplasm] -> H+ [cytoplasm] + Phosphate [cytoplasm] + GDP [cytoplasm] + PAS_chr2-2_0063 [Golgi]

2990. PAS chr2-2 0063 mature GLER COPI formation Arf1p Gea2p Rer1p Erd2p Cop1p Sec26p Sec27p Sec21p Ret2p Sec28p Ret3p
   2 H2O [cytoplasm] + 2 GTP [cytoplasm] + PAS_chr2-2_0063_mature [Golgi] -> 2 H+ [cytoplasm] + 2 Phosphate [cytoplasm] + 2 GDP [cytoplasm] + PAS_chr2-2_0063_mature_COPI_G1 [cytoplasm]

2991. PAS chr2-2 0063 mature GLER COPI uncoating and fission Rer1p Ret2p Cop1p Sec27p Sec21p Bet1p
   PAS_chr2-2_0063_mature_COPI_G1 [cytoplasm] -> PAS_chr2-2_0063_mature [endoplasmic reticulum]

2992. PAS_chr2-2_0063_mature_GLER3_final demand
   PAS_chr2-2_0063_mature [endoplasmic reticulum] -> PAS_chr2-2_0063_folding [endoplasmic reticulum membrane]

2993. ADHAPR_PP_no_1_fwd_complex_formation
   PAS_chr2-2_0063_folding [endoplasmic reticulum membrane] -> ADHAPR_PP_no_1_fwd_complex [cytoplasm]

2994. PAS_chr2-2_0065_Post_translation_PSTA_sec_BIP_NEFS_complex
   12 H2O [cytoplasm] + 12 ATP [cytoplasm] + PAS_chr2-2_0065_translocate_3 [cytoplasm] -> 12 H+ [cytoplasm] + 12 Phosphate [cytoplasm] + 12 ADP [cytoplasm] + PAS_chr2-2_0065 [endoplasmic reticulum]

2995. PAS_chr2-2_0065_Signal peptidase
   H2O [cytoplasm] + PAS_chr2-2_0065_translocate_3 [cytoplasm] -> PAS_chr2-2_0065 [endoplasmic reticulum] + PAS_chr2-2_0065_sp [endoplasmic reticulum]

2996. PAS_chr2-2_0065_export sp to cytosol
   PAS_chr2-2_0065_sp [endoplasmic reticulum] -> PAS_chr2-2_0065_sp [cytoplasm]

2997. PAS_chr2-2_0065_Survaliancecplx formation of misfoled protein_Yos9p_Hrd1p_Hrd3p
   8 Ubiquitin_for_Transfer [cytoplasm] + PAS_chr2-2_0065_misf_G5 [endoplasmic reticulum] -> 8 Ubiquitin [cytoplasm] + PAS_chr2-2_0065_misf_G6 [cytoplasm]

2998. PAS_chr2-2_0065_COPII_common_ERGLA_Sec12p_Sar1p_Sec23p_Sec24p_Erv29p COPII formation
   PAS_chr2-2_0065_COP_coated [endoplasmic reticulum] -> PAS_chr2-2_0065_COP_coated [cytoplasm]

2999. PAS_chr2-2_0065_COPII_common_ERGLA_Ypt1p_Uso1p_bug1p_Bet3p_Bet5p_Trs20p_Trs23p_Trs31p_Trs33p COPII fusion
   H2O [cytoplasm] + GTP [cytoplasm] + PAS_chr2-2_0065_COP_coated [cytoplasm] -> H+ [cytoplasm] + Phosphate [cytoplasm] + GDP [cytoplasm] + PAS_chr2-2_0065 [Golgi]

3000. PAS_chr2-2_0065_mature_Direct vacuol transit pathway_Apl6p_Aps3p_Apm3p_Apl5p_Vam3p_Clc1p_Chc1p_Arf1p_Swa2p_Vps1p
   4 H2O [cytoplasm] + 4 GTP [cytoplasm] + PAS_chr2-2_0065_mature [Golgi] -> 4 H+ [cytoplasm] + 4 Phosphate [cytoplasm] + 4 GDP [cytoplasm] + PAS_chr2-2_0065_folding [vacuolar membrane]

3001. NFORTYRt_no_1_fwd_complex_formation
   PAS_chr2-2_0065_folding [vacuolar membrane] -> NFORTYRt_no_1_fwd_complex [cytoplasm]

3002. PAS_chr2-2_0076 Signal peptidase
   H2O [cytoplasm] + PAS_chr2-2_0076_translocate_3 [cytoplasm] -> PAS_chr2-2_0076 [endoplasmic reticulum] + PAS_chr2-2_0076_sp [endoplasmic reticulum]

3003. PAS_chr2-2_0076_export sp to cytosol
   PAS_chr2-2_0076_sp [endoplasmic reticulum] -> PAS_chr2-2_0076_sp [cytoplasm]

3004. PAS chr2-2 0076 M9 ERADM sec Sbh1p Sss1p Ssh1p Cdc48p Ubx2p Ufd1p Npl4p complex
   8 Ubiquitin_for_Transfer [cytoplasm] + PAS_chr2-2_0076_M9_misf_G5 [endoplasmic reticulum] -> 8 Ubiquitin [cytoplasm] + PAS_chr2-2_0076_M9_misf_G6 [cytoplasm]

3005. PAS chr2-2 0076 M9 ERAD sec Dsk2p Rad23p Png1p Uba1p complex
   PAS_chr2-2_0076_M9_misf_G6 [cytoplasm] -> 6 N-Acetyl-D-glucosamine 1-phosphate [cytoplasm] + 21 D-Mannose [endoplasmic reticulum] + PAS_chr2-2_0076_misfolding [cytoplasm]

3006. PAS_chr2-2_0076_M8_COPII_common_ERGLA_Sec12p_Sar1p_Sec23p_Sec24p_Erv29p COPII formation
   PAS_chr2-2_0076_M8_COP_coated [endoplasmic reticulum] -> PAS_chr2-2_0076_M8_COP_coated [cytoplasm]

3007. PAS_chr2-2_0076_M8_COPII_common_ERGLA_Ypt1p_Uso1p_bug1p_Bet3p_Bet5p_Trs20p_Trs23p_Trs31p_Trs33p COPII fusion
   H2O [cytoplasm] + GTP [cytoplasm] + PAS_chr2-2_0076_M8_COP_coated [cytoplasm] -> H+ [cytoplasm] + Phosphate [cytoplasm] + GDP [cytoplasm] + PAS_chr2-2_0076_M8 [Golgi]

3008. PAS chr2-2 0076 M8 GNG G4 mature GLER COPI formation Arf1p Gea2p Rer1p Erd2p Cop1p Sec26p Sec27p Sec21p Ret2p Sec28p Ret3p
   2 H2O [cytoplasm] + 2 GTP [cytoplasm] + PAS_chr2-2_0076_M8_GNG_G4_mature [Golgi] -> 2 H+ [cytoplasm] + 2 Phosphate [cytoplasm] + 2 GDP [cytoplasm] + PAS_chr2-2_0076_M8_GNG_G4_mature_COPI_G1 [cytoplasm]

3009. PAS chr2-2 0076 M8 GNG G4 mature GLER COPI uncoating and fission Rer1p Ret2p Cop1p Sec27p Sec21p Bet1p
   PAS_chr2-2_0076_M8_GNG_G4_mature_COPI_G1 [cytoplasm] -> PAS_chr2-2_0076_mature [endoplasmic reticulum]

3010. PAS_chr2-2_0076_M8_GNG_G4_mature_GLER3_final demand
   PAS_chr2-2_0076_mature [endoplasmic reticulum] -> PAS_chr2-2_0076_folding [endoplasmic reticulum membrane]

3011. M4BET2er_no_1_fwd_complex_formation
   PAS_chr2-2_0076_folding [endoplasmic reticulum membrane] -> M4BET2er_no_1_fwd_complex [cytoplasm]

3012. M4BET2er_no_1_rvs_complex_formation
   PAS_chr2-2_0076_folding [endoplasmic reticulum membrane] -> M4BET2er_no_1_rvs_complex [cytoplasm]

3013. PAS_chr2-2_0084_Post_translation_PSTA_sec_BIP_NEFS_complex
   13 H2O [cytoplasm] + 13 ATP [cytoplasm] + PAS_chr2-2_0084_translocate_3 [cytoplasm] -> 13 H+ [cytoplasm] + 13 Phosphate [cytoplasm] + 13 ADP [cytoplasm] + PAS_chr2-2_0084 [endoplasmic reticulum]

3014. PAS_chr2-2_0084_Signal peptidase
   H2O [cytoplasm] + PAS_chr2-2_0084_translocate_3 [cytoplasm] -> PAS_chr2-2_0084 [endoplasmic reticulum] + PAS_chr2-2_0084_sp [endoplasmic reticulum]

3015. PAS_chr2-2_0084_export sp to cytosol
   PAS_chr2-2_0084_sp [endoplasmic reticulum] -> PAS_chr2-2_0084_sp [cytoplasm]

3016. PAS chr2-2 0084 OG M1 M9 ERADM sec Sbh1p Sss1p Ssh1p Cdc48p Ubx2p Ufd1p Npl4p complex
   8 Ubiquitin_for_Transfer [cytoplasm] + PAS_chr2-2_0084_OG_M1_M9_misf_G5 [endoplasmic reticulum] -> 8 Ubiquitin [cytoplasm] + PAS_chr2-2_0084_OG_M1_M9_misf_G6 [cytoplasm]

3017. PAS chr2-2 0084 OG M1 M9 ERAD sec Dsk2p Rad23p Png1p Uba1p complex
   PAS_chr2-2_0084_OG_M1_M9_misf_G6 [cytoplasm] -> 6 N-Acetyl-D-glucosamine 1-phosphate [cytoplasm] + 22 D-Mannose [endoplasmic reticulum] + PAS_chr2-2_0084_misfolding [cytoplasm]

3018. PAS_chr2-2_0084_OG_M1_M8_COPII_common_ERGLA_Sec12p_Sar1p_Sec23p_Sec24p_Erv29p COPII formation
   PAS_chr2-2_0084_OG_M1_M8_COP_coated [endoplasmic reticulum] -> PAS_chr2-2_0084_OG_M1_M8_COP_coated [cytoplasm]

3019. PAS_chr2-2_0084_OG_M1_M8_COPII_common_ERGLA_Ypt1p_Uso1p_bug1p_Bet3p_Bet5p_Trs20p_Trs23p_Trs31p_Trs33p COPII fusion
   H2O [cytoplasm] + GTP [cytoplasm] + PAS_chr2-2_0084_OG_M1_M8_COP_coated [cytoplasm] -> H+ [cytoplasm] + Phosphate [cytoplasm] + GDP [cytoplasm] + PAS_chr2-2_0084_OG_M1_M8 [Golgi]

3020. PAS chr2-2 0084 OG M1 M8 GNG G4 GOG G1 mature GLER COPI formation Arf1p Gea2p Rer1p Erd2p Cop1p Sec26p Sec27p Sec21p Ret2p Sec28p Ret3p
   2 H2O [cytoplasm] + 2 GTP [cytoplasm] + PAS_chr2-2_0084_OG_M1_M8_GNG_G4_GOG_G1_mature [Golgi] -> 2 H+ [cytoplasm] + 2 Phosphate [cytoplasm] + 2 GDP [cytoplasm] + PAS_chr2-2_0084_OG_M1_M8_GNG_G4_GOG_G1_mature_COPI_G1 [cytoplasm]

3021. PAS chr2-2 0084 OG M1 M8 GNG G4 GOG G1 mature GLER COPI uncoating and fission Rer1p Ret2p Cop1p Sec27p Sec21p Bet1p
   PAS_chr2-2_0084_OG_M1_M8_GNG_G4_GOG_G1_mature_COPI_G1 [cytoplasm] -> PAS_chr2-2_0084_mature [endoplasmic reticulum]

3022. PAS_chr2-2_0084_OG_M1_M8_GNG_G4_GOG_G1_mature_GLER3_final demand
   PAS_chr2-2_0084_mature [endoplasmic reticulum] -> PAS_chr2-2_0084_folding [endoplasmic reticulum membrane]

3023. ALKPv_no_1_fwd_complex_formation
   PAS_chr2-2_0084_folding [endoplasmic reticulum membrane] -> ALKPv_no_1_fwd_complex [cytoplasm]

3024. AKP1_no_1_fwd_complex_formation
   PAS_chr2-2_0084_folding [endoplasmic reticulum membrane] -> AKP1_no_1_fwd_complex [cytoplasm]

3025. PAS_chr2-2_0092_Post_translation_PSTA_sec_BIP_NEFS_complex
   2 H2O [cytoplasm] + 2 ATP [cytoplasm] + PAS_chr2-2_0092_translocate_3 [cytoplasm] -> 2 H+ [cytoplasm] + 2 Phosphate [cytoplasm] + 2 ADP [cytoplasm] + PAS_chr2-2_0092 [endoplasmic reticulum]

3026. PAS_chr2-2_0092_Signal peptidase
   H2O [cytoplasm] + PAS_chr2-2_0092_translocate_3 [cytoplasm] -> PAS_chr2-2_0092 [endoplasmic reticulum] + PAS_chr2-2_0092_sp [endoplasmic reticulum]

3027. PAS_chr2-2_0092_export sp to cytosol
   PAS_chr2-2_0092_sp [endoplasmic reticulum] -> PAS_chr2-2_0092_sp [cytoplasm]

3028. PAS_chr2-2_0092_Survaliancecplx formation of misfoled protein_Yos9p_Hrd1p_Hrd3p
   8 Ubiquitin_for_Transfer [cytoplasm] + PAS_chr2-2_0092_misf_G5 [endoplasmic reticulum] -> 8 Ubiquitin [cytoplasm] + PAS_chr2-2_0092_misf_G6 [cytoplasm]

3029. PAS_chr2-2_0092_COPII_common_ERGLA_Sec12p_Sar1p_Sec23p_Sec24p_Erv29p COPII formation
   PAS_chr2-2_0092_COP_coated [endoplasmic reticulum] -> PAS_chr2-2_0092_COP_coated [cytoplasm]

3030. PAS_chr2-2_0092_COPII_common_ERGLA_Ypt1p_Uso1p_Bet3p_Bet5p_Trs20p_Trs23p_Trs31p_Trs33p COPII fusion
   H2O [cytoplasm] + GTP [cytoplasm] + PAS_chr2-2_0092_COP_coated [cytoplasm] -> H+ [cytoplasm] + Phosphate [cytoplasm] + GDP [cytoplasm] + PAS_chr2-2_0092 [Golgi]

3031. PAS chr2-2 0092 mature transportFromGolgiToOthercompartment
   PAS_chr2-2_0092_mature [Golgi] -> PAS_chr2-2_0092_folding [mitochondrion]

3032. PAS_chr2-2_0094_Post_translation_PSTA_sec_BIP_NEFS_complex
   26 H2O [cytoplasm] + 26 ATP [cytoplasm] + PAS_chr2-2_0094_translocate_3 [cytoplasm] -> 26 H+ [cytoplasm] + 26 Phosphate [cytoplasm] + 26 ADP [cytoplasm] + PAS_chr2-2_0094 [endoplasmic reticulum]

3033. PAS_chr2-2_0094_Signal peptidase
   H2O [cytoplasm] + PAS_chr2-2_0094_translocate_3 [cytoplasm] -> PAS_chr2-2_0094 [endoplasmic reticulum] + PAS_chr2-2_0094_sp [endoplasmic reticulum]

3034. PAS_chr2-2_0094_export sp to cytosol
   PAS_chr2-2_0094_sp [endoplasmic reticulum] -> PAS_chr2-2_0094_sp [cytoplasm]

3035. PAS_chr2-2_0094_OG_M1_Survaliancecplx formation of misfoled protein_Yos9p_Hrd1p_Hrd3p
   8 Ubiquitin_for_Transfer [cytoplasm] + PAS_chr2-2_0094_OG_M1_misf_G5 [endoplasmic reticulum] -> 8 Ubiquitin [cytoplasm] + PAS_chr2-2_0094_OG_M1_misf_G6 [cytoplasm]

3036. PAS chr2-2 0094 OG M1 ERAD sec Dsk2p Rad23p Png1p Uba1p complex
   PAS_chr2-2_0094_OG_M1_misf_G6 [cytoplasm] -> 2 D-Mannose [endoplasmic reticulum] + PAS_chr2-2_0094_misfolding [cytoplasm]

3037. PAS_chr2-2_0094_OG_M1_COPII_common_ERGLA_Sec12p_Sar1p_Sec23p_Sec24p_Erv29p COPII formation
   PAS_chr2-2_0094_OG_M1_COP_coated [endoplasmic reticulum] -> PAS_chr2-2_0094_OG_M1_COP_coated [cytoplasm]

3038. PAS_chr2-2_0094_OG_M1_COPII_common_ERGLA_Ypt1p_Uso1p_bug1p_Bet3p_Bet5p_Trs20p_Trs23p_Trs31p_Trs33p COPII fusion
   H2O [cytoplasm] + GTP [cytoplasm] + PAS_chr2-2_0094_OG_M1_COP_coated [cytoplasm] -> H+ [cytoplasm] + Phosphate [cytoplasm] + GDP [cytoplasm] + PAS_chr2-2_0094_OG_M1 [Golgi]

3039. PAS chr2-2 0094 OG M1 GOG G1 mature transportFromGolgiToOthercompartment
   PAS_chr2-2_0094_OG_M1_GOG_G1_mature [Golgi] -> PAS_chr2-2_0094_folding [Golgi membrane]

3040. CHTNS_no_2_fwd_complex_formation
   PAS_chr2-2_0094_folding [Golgi membrane] -> CHTNS_no_2_fwd_complex [cytoplasm]

3041. PAS_chr2-2_0101_Post_translation_PSTA_sec_BIP_NEFS_complex
   17 H2O [cytoplasm] + 17 ATP [cytoplasm] + PAS_chr2-2_0101_translocate_3 [cytoplasm] -> 17 H+ [cytoplasm] + 17 Phosphate [cytoplasm] + 17 ADP [cytoplasm] + PAS_chr2-2_0101 [endoplasmic reticulum]

3042. PAS_chr2-2_0101_Signal peptidase
   H2O [cytoplasm] + PAS_chr2-2_0101_translocate_3 [cytoplasm] -> PAS_chr2-2_0101 [endoplasmic reticulum] + PAS_chr2-2_0101_sp [endoplasmic reticulum]

3043. PAS_chr2-2_0101_export sp to cytosol
   PAS_chr2-2_0101_sp [endoplasmic reticulum] -> PAS_chr2-2_0101_sp [cytoplasm]

3044. PAS_chr2-2_0101_Survaliancecplx formation of misfoled protein_Yos9p_Hrd1p_Hrd3p
   8 Ubiquitin_for_Transfer [cytoplasm] + PAS_chr2-2_0101_misf_G5 [endoplasmic reticulum] -> 8 Ubiquitin [cytoplasm] + PAS_chr2-2_0101_misf_G6 [cytoplasm]

3045. PAS_chr2-2_0101_COPII_common_ERGLA_Sec12p_Sar1p_Sec23p_Sec24p_Erv29p COPII formation
   PAS_chr2-2_0101_COP_coated [endoplasmic reticulum] -> PAS_chr2-2_0101_COP_coated [cytoplasm]

3046. PAS_chr2-2_0101_COPII_common_ERGLA_Ypt1p_Uso1p_bug1p_Bet3p_Bet5p_Trs20p_Trs23p_Trs31p_Trs33p COPII fusion
   H2O [cytoplasm] + GTP [cytoplasm] + PAS_chr2-2_0101_COP_coated [cytoplasm] -> H+ [cytoplasm] + Phosphate [cytoplasm] + GDP [cytoplasm] + PAS_chr2-2_0101 [Golgi]

3047. PAS chr2-2 0101 mature LDSV Arf1p Sec3p Sec5p Sec6p Sec8p Sec10p Sec15p Exo70p Exo84p Sec4p Chc1p Clc1p
   H2O [cytoplasm] + GTP [cytoplasm] + PAS_chr2-2_0101_mature [Golgi] -> H+ [cytoplasm] + Phosphate [cytoplasm] + GDP [cytoplasm] + PAS_chr2-2_0101_folding [cell envelope]

3048. PTRCtex2_no_1_fwd_complex_formation
   PAS_chr2-2_0101_folding [cell envelope] -> PTRCtex2_no_1_fwd_complex [cytoplasm]

3049. SPMDtex2_no_1_fwd_complex_formation
   PAS_chr2-2_0101_folding [cell envelope] -> SPMDtex2_no_1_fwd_complex [cytoplasm]

3050. Importing PAS_chr2-2_0104 into n
   PAS_chr2-2_0104_peptide [cytoplasm] -> PAS_chr2-2_0104_peptide [nucleus]

3051. export PAS_chr2-2_0104 subunit from n
   PAS_chr2-2_0104_subunit [nucleus] -> PAS_chr2-2_0104_subunit [cytoplasm]

3052. export PAS_chr2-2_0104 subunit from n
   PAS_chr2-2_0104_subunit [nucleus] -> PAS_chr2-2_0104_subunit [cytoplasm]

3053. PAS_chr2-2_0105 Signal peptidase
   H2O [cytoplasm] + PAS_chr2-2_0105_translocate_3 [cytoplasm] -> PAS_chr2-2_0105 [endoplasmic reticulum] + PAS_chr2-2_0105_sp [endoplasmic reticulum]

3054. PAS_chr2-2_0105_export sp to cytosol
   PAS_chr2-2_0105_sp [endoplasmic reticulum] -> PAS_chr2-2_0105_sp [cytoplasm]

3055. PAS_chr2-2_0105_OG_M1_Survaliancecplx formation of misfoled protein_Yos9p_Hrd1p_Hrd3p
   8 Ubiquitin_for_Transfer [cytoplasm] + PAS_chr2-2_0105_OG_M1_misf_G5 [endoplasmic reticulum] -> 8 Ubiquitin [cytoplasm] + PAS_chr2-2_0105_OG_M1_misf_G6 [cytoplasm]

3056. PAS chr2-2 0105 OG M1 ERAD sec Dsk2p Rad23p Png1p Uba1p complex
   PAS_chr2-2_0105_OG_M1_misf_G6 [cytoplasm] -> D-Mannose [endoplasmic reticulum] + PAS_chr2-2_0105_misfolding [cytoplasm]

3057. PAS_chr2-2_0105_OG_M1_COPII_common_ERGLA_Sec12p_Sar1p_Sec23p_Sec24p_Erv29p COPII formation
   PAS_chr2-2_0105_OG_M1_COP_coated [endoplasmic reticulum] -> PAS_chr2-2_0105_OG_M1_COP_coated [cytoplasm]

3058. PAS_chr2-2_0105_OG_M1_COPII_common_ERGLA_Ypt1p_Uso1p_Bet3p_Bet5p_Trs20p_Trs23p_Trs31p_Trs33p COPII fusion
   H2O [cytoplasm] + GTP [cytoplasm] + PAS_chr2-2_0105_OG_M1_COP_coated [cytoplasm] -> H+ [cytoplasm] + Phosphate [cytoplasm] + GDP [cytoplasm] + PAS_chr2-2_0105_OG_M1 [Golgi]

3059. PAS_chr2-2_0107_Post_translation_PSTA_sec_BIP_NEFS_complex
   8 H2O [cytoplasm] + 8 ATP [cytoplasm] + PAS_chr2-2_0107_translocate_3 [cytoplasm] -> 8 H+ [cytoplasm] + 8 Phosphate [cytoplasm] + 8 ADP [cytoplasm] + PAS_chr2-2_0107 [endoplasmic reticulum]

3060. PAS_chr2-2_0107_Signal peptidase
   H2O [cytoplasm] + PAS_chr2-2_0107_translocate_3 [cytoplasm] -> PAS_chr2-2_0107 [endoplasmic reticulum] + PAS_chr2-2_0107_sp [endoplasmic reticulum]

3061. PAS_chr2-2_0107_export sp to cytosol
   PAS_chr2-2_0107_sp [endoplasmic reticulum] -> PAS_chr2-2_0107_sp [cytoplasm]

3062. PAS_chr2-2_0107_M9_Survaliancecplx formation of misfoled protein_Yos9p_Hrd1p_Hrd3p
   8 Ubiquitin_for_Transfer [cytoplasm] + PAS_chr2-2_0107_M9_misf_G5 [endoplasmic reticulum] -> 8 Ubiquitin [cytoplasm] + PAS_chr2-2_0107_M9_misf_G6 [cytoplasm]

3063. PAS chr2-2 0107 M9 ERAD sec Dsk2p Rad23p Png1p Uba1p complex
   PAS_chr2-2_0107_M9_misf_G6 [cytoplasm] -> 2 N-Acetyl-D-glucosamine 1-phosphate [cytoplasm] + 7 D-Mannose [endoplasmic reticulum] + PAS_chr2-2_0107_misfolding [cytoplasm]

3064. PAS_chr2-2_0107_M8_COPII_common_ERGLA_Sec12p_Sar1p_Sec23p_Sec24p_Erv29p COPII formation
   PAS_chr2-2_0107_M8_COP_coated [endoplasmic reticulum] -> PAS_chr2-2_0107_M8_COP_coated [cytoplasm]

3065. PAS_chr2-2_0107_M8_COPII_common_ERGLA_Ypt1p_Uso1p_Bet3p_Bet5p_Trs20p_Trs23p_Trs31p_Trs33p COPII fusion
   H2O [cytoplasm] + GTP [cytoplasm] + PAS_chr2-2_0107_M8_COP_coated [cytoplasm] -> H+ [cytoplasm] + Phosphate [cytoplasm] + GDP [cytoplasm] + PAS_chr2-2_0107_M8 [Golgi]

3066. PAS chr2-2 0107 M8 GNG G4 mature HDSVI Arf1p Pep12p Swa2p Chc1p Clc1p Apl4p Apl2p Apm1p Aps1p
   H2O [cytoplasm] + GTP [cytoplasm] + PAS_chr2-2_0107_M8_GNG_G4_mature [Golgi] -> H+ [cytoplasm] + Phosphate [cytoplasm] + GDP [cytoplasm] + PAS_chr2-2_0107_M8_GNG_G4_mature [cell envelope]

3067. PAS chr2-2 0107 M8 GNG G4 mature HDSVII Vps1p Chc1p Clc1p
   H2O [cytoplasm] + GTP [cytoplasm] + PAS_chr2-2_0107_M8_GNG_G4_mature [cell envelope] -> H+ [cytoplasm] + Phosphate [cytoplasm] + GDP [cytoplasm] + PAS_chr2-2_0107_folding [extracellular]

3068. FACOAE140_no_1_fwd_complex_formation
   PAS_chr2-2_0107_folding [extracellular] -> FACOAE140_no_1_fwd_complex [cytoplasm]

3069. FACOAE160_no_1_fwd_complex_formation
   PAS_chr2-2_0107_folding [extracellular] -> FACOAE160_no_1_fwd_complex [cytoplasm]

3070. FACOAE180_no_1_fwd_complex_formation
   PAS_chr2-2_0107_folding [extracellular] -> FACOAE180_no_1_fwd_complex [cytoplasm]

3071. Importing PAS_chr2-2_0111 into m
   PAS_chr2-2_0111_peptide [cytoplasm] -> PAS_chr2-2_0111_peptide [mitochondrion]

3072. export PAS_chr2-2_0111 subunit from m
   PAS_chr2-2_0111_subunit [mitochondrion] -> PAS_chr2-2_0111_subunit [cytoplasm]

3073. export PAS_chr2-2_0111 subunit from m
   PAS_chr2-2_0111_subunit [mitochondrion] -> PAS_chr2-2_0111_subunit [cytoplasm]

3074. Importing PAS_chr2-2_0119 into m
   PAS_chr2-2_0119_peptide [cytoplasm] -> PAS_chr2-2_0119_peptide [mitochondrion]

3075. export PAS_chr2-2_0119 subunit from m
   PAS_chr2-2_0119_subunit [mitochondrion] -> PAS_chr2-2_0119_subunit [cytoplasm]

3076. export PAS_chr2-2_0119 subunit from m
   PAS_chr2-2_0119_subunit [mitochondrion] -> PAS_chr2-2_0119_subunit [cytoplasm]

3077. PAS_chr2-2_0125_Post_translation_PSTA_sec_BIP_NEFS_complex
   10 H2O [cytoplasm] + 10 ATP [cytoplasm] + PAS_chr2-2_0125_translocate_3 [cytoplasm] -> 10 H+ [cytoplasm] + 10 Phosphate [cytoplasm] + 10 ADP [cytoplasm] + PAS_chr2-2_0125 [endoplasmic reticulum]

3078. PAS_chr2-2_0125_Signal peptidase
   H2O [cytoplasm] + PAS_chr2-2_0125_translocate_3 [cytoplasm] -> PAS_chr2-2_0125 [endoplasmic reticulum] + PAS_chr2-2_0125_sp [endoplasmic reticulum]

3079. PAS_chr2-2_0125_export sp to cytosol
   PAS_chr2-2_0125_sp [endoplasmic reticulum] -> PAS_chr2-2_0125_sp [cytoplasm]

3080. PAS_chr2-2_0125_OG_M1_Survaliancecplx formation of misfoled protein_Yos9p_Hrd1p_Hrd3p
   8 Ubiquitin_for_Transfer [cytoplasm] + PAS_chr2-2_0125_OG_M1_misf_G5 [endoplasmic reticulum] -> 8 Ubiquitin [cytoplasm] + PAS_chr2-2_0125_OG_M1_misf_G6 [cytoplasm]

3081. PAS chr2-2 0125 OG M1 ERAD sec Dsk2p Rad23p Png1p Uba1p complex
   PAS_chr2-2_0125_OG_M1_misf_G6 [cytoplasm] -> D-Mannose [endoplasmic reticulum] + PAS_chr2-2_0125_misfolding [cytoplasm]

3082. PAS_chr2-2_0125_OG_M1_COPII_common_ERGLA_Sec12p_Sar1p_Sec23p_Sec24p_Erv29p COPII formation
   PAS_chr2-2_0125_OG_M1_COP_coated [endoplasmic reticulum] -> PAS_chr2-2_0125_OG_M1_COP_coated [cytoplasm]

3083. PAS_chr2-2_0125_OG_M1_COPII_common_ERGLA_Ypt1p_Uso1p_bug1p_Bet3p_Bet5p_Trs20p_Trs23p_Trs31p_Trs33p COPII fusion
   H2O [cytoplasm] + GTP [cytoplasm] + PAS_chr2-2_0125_OG_M1_COP_coated [cytoplasm] -> H+ [cytoplasm] + Phosphate [cytoplasm] + GDP [cytoplasm] + PAS_chr2-2_0125_OG_M1 [Golgi]

3084. PAS chr2-2 0125 OG M1 GOG G1 mature transportFromGolgiToOthercompartment
   PAS_chr2-2_0125_OG_M1_GOG_G1_mature [Golgi] -> PAS_chr2-2_0125_folding [Golgi membrane]

3085. BMTer_no_7_fwd_complex_formation
   PAS_chr2-2_0125_folding [Golgi membrane] -> BMTer_no_7_fwd_complex [cytoplasm]

3086. H6MTer_no_7_fwd_complex_formation
   PAS_chr2-2_0125_folding [Golgi membrane] -> H6MTer_no_7_fwd_complex [cytoplasm]

3087. H6MTer_no_7_rvs_complex_formation
   PAS_chr2-2_0125_folding [Golgi membrane] -> H6MTer_no_7_rvs_complex [cytoplasm]

3088. H6MTg_no_1_fwd_complex_formation
   PAS_chr2-2_0125_folding [Golgi membrane] -> H6MTg_no_1_fwd_complex [cytoplasm]

3089. H6MTg_no_1_rvs_complex_formation
   PAS_chr2-2_0125_folding [Golgi membrane] -> H6MTg_no_1_rvs_complex [cytoplasm]

3090. sec_MPoLII_complex_formation
   PAS_chr3_0620_folding [endoplasmic reticulum membrane] + PAS_chr2-2_0125_folding [Golgi membrane] + PAS_chr4_0103_folding [endoplasmic reticulum membrane] + PAS_chr3_0515_folding [endoplasmic reticulum membrane] + PAS_chr2-2_0185_folding [endoplasmic reticulum membrane] -> sec_MPoLII_complex [Golgi membrane]

3091. Importing PAS_chr2-2_0127 into m
   PAS_chr2-2_0127_peptide [cytoplasm] -> PAS_chr2-2_0127_peptide [mitochondrion]

3092. export PAS_chr2-2_0127 subunit from m
   PAS_chr2-2_0127_subunit [mitochondrion] -> PAS_chr2-2_0127_subunit [cytoplasm]

3093. export PAS_chr2-2_0127 subunit from m
   PAS_chr2-2_0127_subunit [mitochondrion] -> PAS_chr2-2_0127_subunit [cytoplasm]

3094. Importing PAS_chr2-2_0131 into p
   PAS_chr2-2_0131_peptide [cytoplasm] -> PAS_chr2-2_0131_peptide [peroxisome]

3095. export PAS_chr2-2_0131 subunit from p
   PAS_chr2-2_0131_subunit [peroxisome] -> PAS_chr2-2_0131_subunit [cytoplasm]

3096. export PAS_chr2-2_0131 subunit from p
   PAS_chr2-2_0131_subunit [peroxisome] -> PAS_chr2-2_0131_subunit [cytoplasm]

3097. Importing PAS_chr2-2_0149 into n
   PAS_chr2-2_0149_peptide [cytoplasm] -> PAS_chr2-2_0149_peptide [nucleus]

3098. export PAS_chr2-2_0149 subunit from n
   PAS_chr2-2_0149_subunit [nucleus] -> PAS_chr2-2_0149_subunit [cytoplasm]

3099. export PAS_chr2-2_0149 subunit from n
   PAS_chr2-2_0149_subunit [nucleus] -> PAS_chr2-2_0149_subunit [cytoplasm]

3100. PAS_chr2-2_0160_Post_translation_PSTA_sec_BIP_NEFS_complex
   12 H2O [cytoplasm] + 12 ATP [cytoplasm] + PAS_chr2-2_0160_translocate_3 [cytoplasm] -> 12 H+ [cytoplasm] + 12 Phosphate [cytoplasm] + 12 ADP [cytoplasm] + PAS_chr2-2_0160 [endoplasmic reticulum]

3101. PAS_chr2-2_0160_Signal peptidase
   H2O [cytoplasm] + PAS_chr2-2_0160_translocate_3 [cytoplasm] -> PAS_chr2-2_0160 [endoplasmic reticulum] + PAS_chr2-2_0160_sp [endoplasmic reticulum]

3102. PAS_chr2-2_0160_export sp to cytosol
   PAS_chr2-2_0160_sp [endoplasmic reticulum] -> PAS_chr2-2_0160_sp [cytoplasm]

3103. PAS_chr2-2_0160_GPI_G6_M9_Survaliancecplx formation of misfoled protein_Yos9p_Hrd1p_Hrd3p
   8 Ubiquitin_for_Transfer [cytoplasm] + PAS_chr2-2_0160_GPI_G6_M9_misf_G5 [endoplasmic reticulum] -> 8 Ubiquitin [cytoplasm] + PAS_chr2-2_0160_GPI_G6_M9_misf_G6 [cytoplasm]

3104. PAS chr2-2 0160 GPI G6 M9 ERAD sec Dsk2p Rad23p Png1p Uba1p complex
   PAS_chr2-2_0160_GPI_G6_M9_misf_G6 [cytoplasm] -> 2 N-Acetyl-D-glucosamine 1-phosphate [cytoplasm] + 7 D-Mannose [endoplasmic reticulum] + PAS_chr2-2_0160_misfolding [cytoplasm]

3105. PAS_chr2-2_0160_GPI_G6_M8_COPII_GPI_ERGLB_Sec13p_Sec31p_Sec16p_Sed4p_Sec5p_Sec17p COPII formation
   PAS_chr2-2_0160_GPI_G6_M8_GPI_G1_COP [endoplasmic reticulum] -> PAS_chr2-2_0160_GPI_G6_M8_GPI_G2_COP [cytoplasm]

3106. PAS_chr2-2_0160_GPI_G6_M8_COPII_GPI_ERGLB_Ypt1p_Uso1p_Bet3p_Bet5p_Trs20p_Trs23p_Trs31p_Trs33p_complex COPII fusion
   H2O [cytoplasm] + GTP [cytoplasm] + PAS_chr2-2_0160_GPI_G6_M8_GPI_G2_COP [cytoplasm] -> H+ [cytoplasm] + Phosphate [cytoplasm] + GDP [cytoplasm] + PAS_chr2-2_0160_GPI_G6_M8 [Golgi]

3107. PAS_chr2-2_0160_GPI_G6_M8_GNG_G4_mature_Direct vacuol transit pathway_Apl6p_Aps3p_Apm3p_Apl5p_Vam3p_Clc1p_Chc1p_Arf1p_Swa2p_Vps1p
   4 H2O [cytoplasm] + 4 GTP [cytoplasm] + PAS_chr2-2_0160_GPI_G6_M8_GNG_G4_mature [Golgi] -> 4 H+ [cytoplasm] + 4 Phosphate [cytoplasm] + 4 GDP [cytoplasm] + PAS_chr2-2_0160_folding [vacuolar membrane]

3108. GLUt7_no_1_fwd_complex_formation
   PAS_chr2-2_0160_folding [vacuolar membrane] -> GLUt7_no_1_fwd_complex [cytoplasm]

3109. ASPt7_no_1_fwd_complex_formation
   PAS_chr2-2_0160_folding [vacuolar membrane] -> ASPt7_no_1_fwd_complex [cytoplasm]

3110. GLNt7_no_4_fwd_complex_formation
   PAS_chr2-2_0160_folding [vacuolar membrane] -> GLNt7_no_4_fwd_complex [cytoplasm]

3111. Importing PAS_chr2-2_0165 into m
   PAS_chr2-2_0165_peptide [cytoplasm] -> PAS_chr2-2_0165_peptide [mitochondrion]

3112. export PAS_chr2-2_0165 subunit from m
   PAS_chr2-2_0165_subunit [mitochondrion] -> PAS_chr2-2_0165_subunit [cytoplasm]

3113. export PAS_chr2-2_0165 subunit from m
   PAS_chr2-2_0165_subunit [mitochondrion] -> PAS_chr2-2_0165_subunit [cytoplasm]

3114. Importing PAS_chr2-2_0168 into m
   PAS_chr2-2_0168_peptide [cytoplasm] -> PAS_chr2-2_0168_peptide [mitochondrion]

3115. export PAS_chr2-2_0168 subunit from m
   PAS_chr2-2_0168_subunit [mitochondrion] -> PAS_chr2-2_0168_subunit [cytoplasm]

3116. export PAS_chr2-2_0168 subunit from m
   PAS_chr2-2_0168_subunit [mitochondrion] -> PAS_chr2-2_0168_subunit [cytoplasm]

3117. PAS_chr2-2_0169_Post_translation_PSTA_sec_BIP_NEFS_complex
   2 H2O [cytoplasm] + 2 ATP [cytoplasm] + PAS_chr2-2_0169_translocate_3 [cytoplasm] -> 2 H+ [cytoplasm] + 2 Phosphate [cytoplasm] + 2 ADP [cytoplasm] + PAS_chr2-2_0169 [endoplasmic reticulum]

3118. PAS_chr2-2_0169_Signal peptidase
   H2O [cytoplasm] + PAS_chr2-2_0169_translocate_3 [cytoplasm] -> PAS_chr2-2_0169 [endoplasmic reticulum] + PAS_chr2-2_0169_sp [endoplasmic reticulum]

3119. PAS_chr2-2_0169_export sp to cytosol
   PAS_chr2-2_0169_sp [endoplasmic reticulum] -> PAS_chr2-2_0169_sp [cytoplasm]

3120. PAS_chr2-2_0169_Survaliancecplx formation of misfoled protein_Yos9p_Hrd1p_Hrd3p
   8 Ubiquitin_for_Transfer [cytoplasm] + PAS_chr2-2_0169_misf_G5 [endoplasmic reticulum] -> 8 Ubiquitin [cytoplasm] + PAS_chr2-2_0169_misf_G6 [cytoplasm]

3121. PAS_chr2-2_0169_COPII_common_ERGLA_Sec12p_Sar1p_Sec23p_Sec24p_Erv29p COPII formation
   PAS_chr2-2_0169_COP_coated [endoplasmic reticulum] -> PAS_chr2-2_0169_COP_coated [cytoplasm]

3122. PAS_chr2-2_0169_COPII_common_ERGLA_Ypt1p_Uso1p_bug1p_Bet3p_Bet5p_Trs20p_Trs23p_Trs31p_Trs33p COPII fusion
   H2O [cytoplasm] + GTP [cytoplasm] + PAS_chr2-2_0169_COP_coated [cytoplasm] -> H+ [cytoplasm] + Phosphate [cytoplasm] + GDP [cytoplasm] + PAS_chr2-2_0169 [Golgi]

3123. PAS chr2-2 0169 mature transportFromGolgiToOthercompartment
   PAS_chr2-2_0169_mature [Golgi] -> PAS_chr2-2_0169_folding [mitochondrion]

3124. PAS_chr2-2_0193_Post_translation_PSTA_sec_BIP_NEFS_complex
   9 H2O [cytoplasm] + 9 ATP [cytoplasm] + PAS_chr2-2_0193_translocate_3 [cytoplasm] -> 9 H+ [cytoplasm] + 9 Phosphate [cytoplasm] + 9 ADP [cytoplasm] + PAS_chr2-2_0193 [endoplasmic reticulum]

3125. PAS_chr2-2_0193_Signal peptidase
   H2O [cytoplasm] + PAS_chr2-2_0193_translocate_3 [cytoplasm] -> PAS_chr2-2_0193 [endoplasmic reticulum] + PAS_chr2-2_0193_sp [endoplasmic reticulum]

3126. PAS_chr2-2_0193_export sp to cytosol
   PAS_chr2-2_0193_sp [endoplasmic reticulum] -> PAS_chr2-2_0193_sp [cytoplasm]

3127. PAS chr2-2 0193 M9 ERADM sec Sbh1p Sss1p Ssh1p Cdc48p Ubx2p Ufd1p Npl4p complex
   8 Ubiquitin_for_Transfer [cytoplasm] + PAS_chr2-2_0193_M9_misf_G5 [endoplasmic reticulum] -> 8 Ubiquitin [cytoplasm] + PAS_chr2-2_0193_M9_misf_G6 [cytoplasm]

3128. PAS chr2-2 0193 M9 ERAD sec Dsk2p Rad23p Png1p Uba1p complex
   PAS_chr2-2_0193_M9_misf_G6 [cytoplasm] -> 4 N-Acetyl-D-glucosamine 1-phosphate [cytoplasm] + 14 D-Mannose [endoplasmic reticulum] + PAS_chr2-2_0193_misfolding [cytoplasm]

3129. PAS_chr2-2_0193_M8_COPII_common_ERGLA_Sec12p_Sar1p_Sec23p_Sec24p_Erv29p COPII formation
   PAS_chr2-2_0193_M8_COP_coated [endoplasmic reticulum] -> PAS_chr2-2_0193_M8_COP_coated [cytoplasm]

3130. PAS_chr2-2_0193_M8_COPII_common_ERGLA_Ypt1p_Uso1p_bug1p_Bet3p_Bet5p_Trs20p_Trs23p_Trs31p_Trs33p COPII fusion
   H2O [cytoplasm] + GTP [cytoplasm] + PAS_chr2-2_0193_M8_COP_coated [cytoplasm] -> H+ [cytoplasm] + Phosphate [cytoplasm] + GDP [cytoplasm] + PAS_chr2-2_0193_M8 [Golgi]

3131. PAS chr2-2 0193 M8 GNG G4 mature GLER COPI formation Arf1p Gea2p Rer1p Erd2p Cop1p Sec26p Sec27p Sec21p Ret2p Sec28p Ret3p
   2 H2O [cytoplasm] + 2 GTP [cytoplasm] + PAS_chr2-2_0193_M8_GNG_G4_mature [Golgi] -> 2 H+ [cytoplasm] + 2 Phosphate [cytoplasm] + 2 GDP [cytoplasm] + PAS_chr2-2_0193_M8_GNG_G4_mature_COPI_G1 [cytoplasm]

3132. PAS chr2-2 0193 M8 GNG G4 mature GLER COPI uncoating and fission Rer1p Ret2p Cop1p Sec27p Sec21p Bet1p
   PAS_chr2-2_0193_M8_GNG_G4_mature_COPI_G1 [cytoplasm] -> PAS_chr2-2_0193_mature [endoplasmic reticulum]

3133. PAS_chr2-2_0193_M8_GNG_G4_mature_GLER3_final demand
   PAS_chr2-2_0193_mature [endoplasmic reticulum] -> PAS_chr2-2_0193_folding [endoplasmic reticulum membrane]

3134. CERS116_no_1_fwd_complex_formation
   PAS_chr2-2_0193_folding [endoplasmic reticulum membrane] -> CERS116_no_1_fwd_complex [cytoplasm]

3135. CERS118_no_1_fwd_complex_formation
   PAS_chr2-2_0193_folding [endoplasmic reticulum membrane] -> CERS118_no_1_fwd_complex [cytoplasm]

3136. CERS124_no_2_fwd_complex_formation
   PAS_chr2-2_0193_folding [endoplasmic reticulum membrane] -> CERS124_no_2_fwd_complex [cytoplasm]

3137. CERS126_no_2_fwd_complex_formation
   PAS_chr2-2_0193_folding [endoplasmic reticulum membrane] -> CERS126_no_2_fwd_complex [cytoplasm]

3138. CERS224_no_2_fwd_complex_formation
   PAS_chr2-2_0193_folding [endoplasmic reticulum membrane] -> CERS224_no_2_fwd_complex [cytoplasm]

3139. CERS226_no_2_fwd_complex_formation
   PAS_chr2-2_0193_folding [endoplasmic reticulum membrane] -> CERS226_no_2_fwd_complex [cytoplasm]

3140. PAS_chr2-2_0201_Post_translation_PSTA_sec_BIP_NEFS_complex
   13 H2O [cytoplasm] + 13 ATP [cytoplasm] + PAS_chr2-2_0201_translocate_3 [cytoplasm] -> 13 H+ [cytoplasm] + 13 Phosphate [cytoplasm] + 13 ADP [cytoplasm] + PAS_chr2-2_0201 [endoplasmic reticulum]

3141. PAS_chr2-2_0201_Signal peptidase
   H2O [cytoplasm] + PAS_chr2-2_0201_translocate_3 [cytoplasm] -> PAS_chr2-2_0201 [endoplasmic reticulum] + PAS_chr2-2_0201_sp [endoplasmic reticulum]

3142. PAS_chr2-2_0201_export sp to cytosol
   PAS_chr2-2_0201_sp [endoplasmic reticulum] -> PAS_chr2-2_0201_sp [cytoplasm]

3143. PAS_chr2-2_0201_M9_Survaliancecplx formation of misfoled protein_Yos9p_Hrd1p_Hrd3p
   8 Ubiquitin_for_Transfer [cytoplasm] + PAS_chr2-2_0201_M9_misf_G5 [endoplasmic reticulum] -> 8 Ubiquitin [cytoplasm] + PAS_chr2-2_0201_M9_misf_G6 [cytoplasm]

3144. PAS chr2-2 0201 M9 ERAD sec Dsk2p Rad23p Png1p Uba1p complex
   PAS_chr2-2_0201_M9_misf_G6 [cytoplasm] -> 4 N-Acetyl-D-glucosamine 1-phosphate [cytoplasm] + 14 D-Mannose [endoplasmic reticulum] + PAS_chr2-2_0201_misfolding [cytoplasm]

3145. PAS_chr2-2_0201_M8_COPII_common_ERGLA_Sec12p_Sar1p_Sec23p_Sec24p_Erv29p COPII formation
   PAS_chr2-2_0201_M8_COP_coated [endoplasmic reticulum] -> PAS_chr2-2_0201_M8_COP_coated [cytoplasm]

3146. PAS_chr2-2_0201_M8_COPII_common_ERGLA_Ypt1p_Uso1p_bug1p_Bet3p_Bet5p_Trs20p_Trs23p_Trs31p_Trs33p COPII fusion
   H2O [cytoplasm] + GTP [cytoplasm] + PAS_chr2-2_0201_M8_COP_coated [cytoplasm] -> H+ [cytoplasm] + Phosphate [cytoplasm] + GDP [cytoplasm] + PAS_chr2-2_0201_M8 [Golgi]

3147. PAS chr2-2 0201 M8 GNG G4 mature transportFromGolgiToOthercompartment
   PAS_chr2-2_0201_M8_GNG_G4_mature [Golgi] -> PAS_chr2-2_0201_folding [Golgi membrane]

3148. G13MTg_no_2_fwd_complex_formation
   PAS_chr2-2_0201_folding [Golgi membrane] -> G13MTg_no_2_fwd_complex [cytoplasm]

3149. G16MTg_no_2_fwd_complex_formation
   PAS_chr2-2_0201_folding [Golgi membrane] -> G16MTg_no_2_fwd_complex [cytoplasm]

3150. G12MT1g_no_2_fwd_complex_formation
   PAS_chr2-2_0201_folding [Golgi membrane] -> G12MT1g_no_2_fwd_complex [cytoplasm]

3151. G12MT2g_no_2_fwd_complex_formation
   PAS_chr2-2_0201_folding [Golgi membrane] -> G12MT2g_no_2_fwd_complex [cytoplasm]

3152. Importing PAS_chr2-2_0209 into m
   PAS_chr2-2_0209_peptide [cytoplasm] -> PAS_chr2-2_0209_peptide [mitochondrion]

3153. export PAS_chr2-2_0209 subunit from m
   PAS_chr2-2_0209_subunit [mitochondrion] -> PAS_chr2-2_0209_subunit [cytoplasm]

3154. export PAS_chr2-2_0209 subunit from m
   PAS_chr2-2_0209_subunit [mitochondrion] -> PAS_chr2-2_0209_subunit [cytoplasm]

3155. PAS_chr2-2_0220_Post_translation_PSTA_sec_BIP_NEFS_complex
   5 H2O [cytoplasm] + 5 ATP [cytoplasm] + PAS_chr2-2_0220_translocate_3 [cytoplasm] -> 5 H+ [cytoplasm] + 5 Phosphate [cytoplasm] + 5 ADP [cytoplasm] + PAS_chr2-2_0220 [endoplasmic reticulum]

3156. PAS_chr2-2_0220_Signal peptidase
   H2O [cytoplasm] + PAS_chr2-2_0220_translocate_3 [cytoplasm] -> PAS_chr2-2_0220 [endoplasmic reticulum] + PAS_chr2-2_0220_sp [endoplasmic reticulum]